AGORA2 Streptococcus agalactiae FSL S3 023: Glycerophospholipid metabolism
Organism: Streptococcus agalactiae FSL S3 023
132 reactions and 43 genes.

reaction | equation | compartment | EC | gene rule | PMID
14-methyl-hexa-decanoyl-ACP[acyl-carrier-protein] transferase | 14-methyl-hexa-decanoyl-ACP + CoA <-> acyl carrier protein + fa12coa,Anteiso-C17:0 CoA Anteisoheptadecanoyl-CoA | cytosol | 2.3.1.180 | SAG0036_RS117505 or fabD [WP_001044779.1] | -
2-methylbutanoyl-CoA[acyl-carrier-protein] transferase | 2-methylbutanoyl-CoA(4-) + acyl carrier protein <-> 2-methylbutanoyl-ACP,2-methylbutyryl-ACP + CoA | cytosol | 2.3.1.180 | fabD [WP_001044779.1] or SAG0036_RS117505 | -
12-methyl-tetra-decanoyl-ACP[acyl-carrier-protein] transferase | 12-methyl-tetra-decanoyl-ACP + CoA <-> acyl carrier protein + fa4coa,Anteiso-C15:0 CoA Anteisopentadecanoyl-CoA | cytosol | 2.3.1.180 | fabD [WP_001044779.1] or SAG0036_RS117505 | -
2-methylpropionyl-CoA[acyl-carrier-protein] transferase | acyl carrier protein + isobutyryl-CoA(4-) <-> 2-methylpropionyl-ACP,isobutyryl-ACP + CoA | cytosol | 2.3.1.180 | fabD [WP_001044779.1] or SAG0036_RS117505 | -
14-methyl-pentadecanoyl-ACP[acyl-carrier-protein] transferase | 14-methyl-pentadecanoyl-ACP + CoA <-> acyl carrier protein + fa6coa,Iso-C16:0 CoA Isohexadecanoyl-CoA | cytosol | 2.3.1.180 | fabD [WP_001044779.1] or SAG0036_RS117505 | -
15-methyl-hexa-decanoyl-ACP[acyl-carrier-protein] transferase | 15-methyl-hexa-decanoyl-ACP + CoA <-> acyl carrier protein + fa11coa, Iso-C17:0 CoA Isoheptadecanoyl-CoA | cytosol | 2.3.1.180 | SAG0036_RS117505 or fabD [WP_001044779.1] | -
13-methyl-tetra-decanoyl-ACP[acyl-carrier-protein] transferase | 13-methyl-tetra-decanoyl-ACP + CoA <-> acyl carrier protein + fa3coa,Iso-C15:0 CoA Isopentadecanoyl-CoA | cytosol | 2.3.1.180 | fabD [WP_001044779.1] or SAG0036_RS117505 | -
12-methyl-tridecanoyl-ACP[acyl-carrier-protein] transferase | 12-methyl-tridecanoyl-ACP + CoA <-> acyl carrier protein + fa1coa,Iso-C14:0 CoA Isotetradecanoyl-CoA | cytosol | 2.3.1.180 | fabD [WP_001044779.1] or SAG0036_RS117505 | -
3-methylbutanoyl-CoA[acyl-carrier-protein] transferase | acyl carrier protein + Isovaleryl-CoA <-> 3-methylbutanoyl-ACP,isovaleryl-ACP + CoA | cytosol | 2.3.1.180 | fabD [WP_001044779.1] or SAG0036_RS117505 | -
hexadecanoyl-ACP[acyl-carrier-protein] transferase | CoA + Palmitoyl-ACP (n-C16:0ACP) <-> acyl carrier protein + Palmitoyl-CoA (n-C16:0CoA) | cytosol | 2.3.1.180 | fabD [WP_001044779.1] or SAG0036_RS117505 | -
stearyl-ACP[acyl-carrier-protein] transferase | CoA + Octadecanoyl-ACP (n-C18:0ACP) <-> acyl carrier protein + Stearoyl-CoA (n-C18:0CoA) | cytosol | 2.3.1.180 | SAG0036_RS117505 or fabD [WP_001044779.1] | -
tetradecanoyl-ACP[acyl-carrier-protein] transferase | CoA + Myristoyl-ACP (n-C14:0ACP) <-> acyl carrier protein + Tetradecanoyl-CoA (n-C14:0CoA) | cytosol | 2.3.1.180 | SAG0036_RS117505 or fabD [WP_001044779.1] | -
myristoyl-1-acylglycerol-3-phosphate O-acyltransferase | 1-tetradecanoyl-sn-glycerol 3-phosphate + Tetradecanoyl-CoA (n-C14:0CoA) -> CoA + 1,2-ditetradecanoyl-sn-glycerol 3-phosphate | cytosol | 2.3.1.51 | SAG0036_RS113235 | -
CDP-diacylglycerol synthetase (n-C14:0) | CTP + H+ + 1,2-ditetradecanoyl-sn-glycerol 3-phosphate -> CDP-1,2-ditetradecanoylglycerol + Diphosphate | cytosol | 2.7.7.41 | SAG0036_RS119095 or WP_000664688.1 | -
Phosphatidylglycerol synthase (n-C14:0) | CDP-1,2-ditetradecanoylglycerol + Glycerol 3-phosphate -> CMP + H+ + Phosphatidylglycerophosphate (ditetradecanoyl, n-C14:0) | cytosol | 2.7.8.5 | WP_000239225.1 or SAG0036_RS116485 or SAG0036_RS119865 | -
phosphatidylglycerol phosphate phosphatase (n-C14:0) | H2O + Phosphatidylglycerophosphate (ditetradecanoyl, n-C14:0) -> Phosphatidylglycerol (ditetradecanoyl, n-C14:0) + phosphate | cytosol | 3.1.3.27 | SAG0036_RS115370 | -
myristoyl-cardiolipin synthase | 2 Phosphatidylglycerol (ditetradecanoyl, n-C14:0) <-> cardiolipin (tetratetradecanoyl, n-C14:0) + Glycerol | cytosol | 2.7.8.- | SAG0036_RS111625 | -
palmitoyl-cardiolipin synthase | 2 Phosphatidylglycerol (dihexadecanoyl, n-C16:0) <-> cardiolipin (tetrahexadecanoyl, n-C16:0) + Glycerol | cytosol | 2.7.8.- | SAG0036_RS111625 | -
stearoyl-cardiolipin synthase | 2 Phosphatidylglycerol (dioctadecanoyl, n-C18:0) <-> cardiolipin (tetraoctadecanoyl, n-C18:0) + Glycerol | cytosol | 2.7.8.- | SAG0036_RS111625 | -
anteisopentadecanoyl-cardiolipin synthase | 2 Phosphatidylglycerol (12-methyl-tetradecanoyl, anteiso-C15) <-> cardiolipin (12-methyl-tetradecanoyl, anteiso-C15) + Glycerol | cytosol | 2.7.8.- | SAG0036_RS111625 | -
anteisoheptadecanoyl-cardiolipin synthase | 2 Phosphatidylglycerol (14-methyl-hexadecanoyl, anteiso-C17) <-> cardiolipin (14-methyl-hexadecanoyl, anteiso-C17) + Glycerol | cytosol | 2.7.8.- | SAG0036_RS111625 | -
isotetradecanoyl-cardiolipin synthase | 2 Phosphatidylglycerol (12-methyltridecanoyl, iso-C14) <-> cardiolipin (12-methyl-tridecanoyl, iso-C14) + Glycerol | cytosol | 2.7.8.- | SAG0036_RS111625 | -
isopentadecanoyl-cardiolipin synthase | 2 Phosphatidylglycerol (13-methyltetradecanoyl, iso-C15) <-> cardiolipin (13-methyl-tetradecanoyl, iso-C15) + Glycerol | cytosol | 2.7.8.- | SAG0036_RS111625 | -
isohexadecanoyl-cardiolipin synthase | 2 Phosphatidylglycerol (14-methylpentadecanoyl, iso-C16) <-> cardiolipin (14-methyl-pentadecanoyl, iso-C16) + Glycerol | cytosol | 2.7.8.- | SAG0036_RS111625 | -
isoheptadecanoyl-cardiolipin synthase | 2 Phosphatidylglycerol (15-methyl-hexadecanoyl, iso-C17) <-> cardiolipin (15-methyl-hexadecanoyl, iso-C17) + Glycerol | cytosol | 2.7.8.- | SAG0036_RS111625 | -
Glycerol dehydrogenase | Glycerol + NAD+ -> glycerone + H+ + NADH | cytosol | 1.1.1.6 | (QOR44_RS09470 [WP_000210838.1] or QOR44_RS01865 [WP_000862118.1] or SAG0036_RS112460 or SAG0036_RS117155) or (SAG0036_RS117155 or SAG0036_RS112460 or QOR44_RS01865 [WP_000862118.1] or QOR44_RS09470 [WP_000210838.1]) | -
Glycerol Kinase | ATP + Glycerol -> ADP + Glycerol 3-phosphate + H+ | cytosol | 2.7.1.30 | glpK [WP_000093527.1] or SAG0036_RS116870 | -
glycerol-3-phosphate acyltransferase (C12:0) | Dodecanoyl-ACP (n-C12:0ACP) + Glycerol 3-phosphate -> 1-acyl-sn-glycerol 3-phosphate(2-) + acyl carrier protein | cytosol | 2.3.1.15 | WP_001877125.1 or (SAG0036_RS111110 and SAG0036_RS120160) | -
1-tetradecanoyl-sn-glycerol 3-phosphate O-acyltransferase (n-C12:0) | 1-acyl-sn-glycerol 3-phosphate(2-) + Dodecanoyl-ACP (n-C12:0ACP) -> acyl carrier protein + 1,2-didodecanoyl-sn-glycerol 3-phosphate | cytosol | 2.3.1.51 | SAG0036_RS113235 | -
CDP-diacylglycerol synthetase (n-C12:0) | CTP + H+ + 1,2-didodecanoyl-sn-glycerol 3-phosphate -> CDP-1,2-didodecanoylglycerol + Diphosphate | cytosol | 2.7.7.41 | WP_000664688.1 or SAG0036_RS119095 | -
Phosphatidylglycerol synthase (n-C12:0) | CDP-1,2-didodecanoylglycerol + Glycerol 3-phosphate -> CMP + H+ + Phosphatidylglycerophosphate (didodecanoyl, n-C12:0) | cytosol | 2.7.8.5 | WP_000239225.1 or SAG0036_RS119865 or SAG0036_RS116485 | -
phosphatidylglycerol phosphate phosphatase (n-C14:0) | H2O + Phosphatidylglycerophosphate (didodecanoyl, n-C12:0) -> Phosphatidylglycerol (didodecanoyl, n-C12:0) + phosphate | cytosol | 3.1.3.27 | SAG0036_RS115370 | -
glycerol-3-phosphate acyltransferase (C14:0) | Glycerol 3-phosphate + Myristoyl-ACP (n-C14:0ACP) -> 1-tetradecanoyl-sn-glycerol 3-phosphate + acyl carrier protein | cytosol | 2.3.1.15 | WP_001877125.1 or (SAG0036_RS111110 and SAG0036_RS120160) | -
1-tetradecanoyl-sn-glycerol 3-phosphate O-acyltransferase (n-C14:0) | 1-tetradecanoyl-sn-glycerol 3-phosphate + Myristoyl-ACP (n-C14:0ACP) -> acyl carrier protein + 1,2-ditetradecanoyl-sn-glycerol 3-phosphate | cytosol | 2.3.1.51 | SAG0036_RS113235 | -
glycerol-3-phosphate acyltransferase (C14:1) | Glycerol 3-phosphate + cis-tetradec-7-enoyl-[acyl-carrier protein] (n-C14:1) -> 1-tetradec-7-enoyl-sn-glycerol 3-phosphate + acyl carrier protein | cytosol | 2.3.1.15 | WP_001877125.1 or (SAG0036_RS111110 and SAG0036_RS120160) | -
1-tetradec-7-enoyl-sn-glycerol 3-phosphate O-acyltransferase (n-C14:1) | 1-tetradec-7-enoyl-sn-glycerol 3-phosphate + cis-tetradec-7-enoyl-[acyl-carrier protein] (n-C14:1) -> acyl carrier protein + 1,2-ditetradec-7-enoyl-sn-glycerol 3-phosphate | cytosol | 2.3.1.51 | SAG0036_RS113235 | -
CDP-diacylglycerol synthetase (n-C14:1) | CTP + H+ + 1,2-ditetradec-7-enoyl-sn-glycerol 3-phosphate -> CDP-1,2-ditetradec-7-enoylglycerol + Diphosphate | cytosol | 2.7.7.41 | WP_000664688.1 or SAG0036_RS119095 | -
Phosphatidylglycerol synthase (n-C14:1) | CDP-1,2-ditetradec-7-enoylglycerol + Glycerol 3-phosphate -> CMP + H+ + Phosphatidylglycerophosphate (ditetradec-7-enoyl, n-C14:1) | cytosol | 2.7.8.5 | WP_000239225.1 or SAG0036_RS119865 or SAG0036_RS116485 | -
phosphatidylglycerol phosphate phosphatase (n-C14:1) | H2O + Phosphatidylglycerophosphate (ditetradec-7-enoyl, n-C14:1) -> Phosphatidylglycerol (ditetradec-7-enoyl, n-C14:1) + phosphate | cytosol | 3.1.3.27 | SAG0036_RS115370 | -
glycerol-3-phosphate acyltransferase (C16:0) | Glycerol 3-phosphate + Palmitoyl-ACP (n-C16:0ACP) -> 1-hexadecanoyl-sn-glycerol 3-phosphate + acyl carrier protein | cytosol | 2.3.1.15 | WP_001877125.1 or (SAG0036_RS111110 and SAG0036_RS120160) | -
palmitoyl-1-acylglycerol-3-phosphate O-acyltransferase | 1-hexadecanoyl-sn-glycerol 3-phosphate + Palmitoyl-CoA (n-C16:0CoA) -> CoA + 1,2-dihexadecanoyl-sn-glycerol 3-phosphate | cytosol | 2.3.1.51 | SAG0036_RS113235 | -
CDP-diacylglycerol synthetase (n-C16:0) | CTP + H+ + 1,2-dihexadecanoyl-sn-glycerol 3-phosphate -> CDP-1,2-dihexadecanoylglycerol + Diphosphate | cytosol | 2.7.7.41 | WP_000664688.1 or SAG0036_RS119095 | -
Phosphatidylglycerol synthase (n-C16:0) | CDP-1,2-dihexadecanoylglycerol + Glycerol 3-phosphate -> CMP + H+ + Phosphatidylglycerophosphate (dihexadecanoyl, n-C16:0) | cytosol | 2.7.8.5 | SAG0036_RS116485 or SAG0036_RS119865 or WP_000239225.1 | -
phosphatidylglycerol phosphate phosphatase (n-C16:0) | H2O + Phosphatidylglycerophosphate (dihexadecanoyl, n-C16:0) -> Phosphatidylglycerol (dihexadecanoyl, n-C16:0) + phosphate | cytosol | 3.1.3.27 | SAG0036_RS115370 | -
1-hexadecanoyl-sn-glycerol 3-phosphate O-acyltransferase (n-C16:0) | 1-hexadecanoyl-sn-glycerol 3-phosphate + Palmitoyl-ACP (n-C16:0ACP) -> acyl carrier protein + 1,2-dihexadecanoyl-sn-glycerol 3-phosphate | cytosol | 2.3.1.51 | SAG0036_RS113235 | -
glycerol-3-phosphate acyltransferase (C16:1) | Glycerol 3-phosphate + cis-hexadec-9-enoyl-[acyl-carrier protein] (n-C16:1) -> 1-hexadec-9-enoyl-sn-glycerol 3-phosphate + acyl carrier protein | cytosol | 2.3.1.15 | WP_001877125.1 or (SAG0036_RS111110 and SAG0036_RS120160) | -
1-hexadec-7-enoyl-sn-glycerol 3-phosphate O-acyltransferase (n-C16:1) | 1-hexadec-9-enoyl-sn-glycerol 3-phosphate + cis-hexadec-9-enoyl-[acyl-carrier protein] (n-C16:1) -> acyl carrier protein + 1,2-dihexadec-9-enoyl-sn-glycerol 3-phosphate | cytosol | 2.3.1.51 | SAG0036_RS113235 | -
CDP-diacylglycerol synthetase (n-C16:1) | CTP + H+ + 1,2-dihexadec-9-enoyl-sn-glycerol 3-phosphate -> CDP-1,2-dihexadec-9-enoylglycerol + Diphosphate | cytosol | 2.7.7.41 | SAG0036_RS119095 or WP_000664688.1 | -
Phosphatidylglycerol synthase (n-C16:1) | CDP-1,2-dihexadec-9-enoylglycerol + Glycerol 3-phosphate -> CMP + H+ + Phosphatidylglycerophosphate (dihexadec-9-enoyl, n-C16:1) | cytosol | 2.7.8.5 | SAG0036_RS116485 or SAG0036_RS119865 or WP_000239225.1 | -
phosphatidylglycerol phosphate phosphatase (n-C16:1) | H2O + Phosphatidylglycerophosphate (dihexadec-9-enoyl, n-C16:1) -> Phosphatidylglycerol (dihexadec-9-enoyl, n-C16:1) + phosphate | cytosol | 3.1.3.27 | SAG0036_RS115370 | -
glycerol-3-phosphate acyltransferase (C18:0) | Glycerol 3-phosphate + Octadecanoyl-ACP (n-C18:0ACP) -> 1-octadecanoyl-sn-glycerol 3-phosphate + acyl carrier protein | cytosol | 2.3.1.15 | WP_001877125.1 or (SAG0036_RS111110 and SAG0036_RS120160) | -
stearoyl-1-acylglycerol-3-phosphate O-acyltransferase | 1-octadecanoyl-sn-glycerol 3-phosphate + Stearoyl-CoA (n-C18:0CoA) -> CoA + 1,2-dioctadecanoyl-sn-glycerol 3-phosphate | cytosol | 2.3.1.51 | SAG0036_RS113235 | -
CDP-diacylglycerol synthetase (n-C18:0) | CTP + H+ + 1,2-dioctadecanoyl-sn-glycerol 3-phosphate -> CDP-1,2-dioctadecanoylglycerol + Diphosphate | cytosol | 2.7.7.41 | WP_000664688.1 or SAG0036_RS119095 | -
Phosphatidylglycerol synthase (n-C18:0) | CDP-1,2-dioctadecanoylglycerol + Glycerol 3-phosphate -> CMP + H+ + Phosphatidylglycerophosphate (dioctadecanoyl, n-C18:0) | cytosol | 2.7.8.5 | WP_000239225.1 or SAG0036_RS119865 or SAG0036_RS116485 | -
phosphatidylglycerol phosphate phosphatase (n-C18:0) | H2O + Phosphatidylglycerophosphate (dioctadecanoyl, n-C18:0) -> Phosphatidylglycerol (dioctadecanoyl, n-C18:0) + phosphate | cytosol | 3.1.3.27 | SAG0036_RS115370 | -
Phosphatidylserine syntase (n-C18:0) | CDP-1,2-dioctadecanoylglycerol + L-serine -> CMP + H+ + phosphatidylserine (dioctadecanoyl, n-C18:0) | cytosol | 2.7.8.8 | - | -
Phosphatidylserine decarboxylase (n-C18:0) | H+ + phosphatidylserine (dioctadecanoyl, n-C18:0) -> CO2 + phosphatidylethanolamine (dioctadecanoyl, n-C18:0) | cytosol | 4.1.1.65 | - | -
Phosphatidate phosphatase (n-C18:0) | H2O + 1,2-dioctadecanoyl-sn-glycerol 3-phosphate -> 1,2-Diacyl-sn-glycerol (dioctadecanoyl, n-C18:0) + phosphate | cytosol | 3.1.3.4 | - | -
diacylglycerol kinase (n-C18:0) | 1,2-Diacyl-sn-glycerol (dioctadecanoyl, n-C18:0) + ATP -> ADP + H+ + 1,2-dioctadecanoyl-sn-glycerol 3-phosphate | cytosol | 2.7.1.107 | WP_000744293.1 or WP_000833762.1 or WP_017645083.1 or SAG0036_RS116330 | -
1-octadecanoyl-sn-glycerol 3-phosphate O-acyltransferase (n-C18:0) | 1-octadecanoyl-sn-glycerol 3-phosphate + Octadecanoyl-ACP (n-C18:0ACP) -> acyl carrier protein + 1,2-dioctadecanoyl-sn-glycerol 3-phosphate | cytosol | 2.3.1.51 | SAG0036_RS113235 | -
glycerol-3-phosphate acyltransferase (C18:1) | Glycerol 3-phosphate + cis-octadec-11-enoyl-[acyl-carrier protein] (n-C18:1) -> 1-octadec-11-enoyl-sn-glycerol 3-phosphate + acyl carrier protein | cytosol | 2.3.1.15 | WP_001877125.1 or (SAG0036_RS111110 and SAG0036_RS120160) | -
1-octadec-7-enoyl-sn-glycerol 3-phosphate O-acyltransferase (n-C18:1) | 1-octadec-11-enoyl-sn-glycerol 3-phosphate + cis-octadec-11-enoyl-[acyl-carrier protein] (n-C18:1) -> acyl carrier protein + 1,2-dioctadec-11-enoyl-sn-glycerol 3-phosphate | cytosol | 2.3.1.51 | SAG0036_RS113235 | -
CDP-diacylglycerol synthetase (n-C18:1) | CTP + H+ + 1,2-dioctadec-11-enoyl-sn-glycerol 3-phosphate -> CDP-1,2-dioctadec-11-enoylglycerol + Diphosphate | cytosol | 2.7.7.41 | SAG0036_RS119095 or WP_000664688.1 | -
Phosphatidylglycerol synthase (n-C18:1) | CDP-1,2-dioctadec-11-enoylglycerol + Glycerol 3-phosphate -> CMP + H+ + Phosphatidylglycerophosphate (dioctadec-11-enoyl, n-C18:1) | cytosol | 2.7.8.5 | SAG0036_RS116485 or SAG0036_RS119865 or WP_000239225.1 | -
phosphatidylglycerol phosphate phosphatase (n-C18:1) | H2O + Phosphatidylglycerophosphate (dioctadec-11-enoyl, n-C18:1) -> Phosphatidylglycerol (dioctadec-11-enoyl, n-C18:1) + phosphate | cytosol | 3.1.3.27 | SAG0036_RS115370 | -
anteisopentadecanoyl-glycerol-3-phosphate O-acyltransferase | fa4coa,Anteiso-C15:0 CoA Anteisopentadecanoyl-CoA + Glycerol 3-phosphate + H+ -> 1-anteisopentadecanoyl-sn-glycerol 3-phosphate (12-methyl-tetradecanoyl, anteiso-C15) + CoA | cytosol | 2.3.1.15 | WP_001877125.1 or (SAG0036_RS120160 and SAG0036_RS111110) | -
anteisopentadecanoyl-1-acylglycerol-3-phosphate O-acyltransferase | 1-anteisopentadecanoyl-sn-glycerol 3-phosphate (12-methyl-tetradecanoyl, anteiso-C15) + fa4coa,Anteiso-C15:0 CoA Anteisopentadecanoyl-CoA -> CoA + H+ + 1,2-dianteisopentadecanoyl-sn-glycerol 3-phosphate (12-methyl-tetradecanoyl, anteiso-C15) | cytosol | 2.3.1.51 | SAG0036_RS113235 | -
anteisopentadecanoyl-phosphatidate cytidylyltransferase | CTP + H+ + 1,2-dianteisopentadecanoyl-sn-glycerol 3-phosphate (12-methyl-tetradecanoyl, anteiso-C15) -> CDP-1,2-dianteisopentadecanoylglycerol (12-methyl-tetradecanoyl, anteiso-C15) + Diphosphate | cytosol | 2.7.7.41 | WP_000664688.1 or SAG0036_RS119095 | -
anteisopentadecanoyl-CDPdiacylglycerolsn-glycerol-3-phosphate 3-phosphatidyltransferase | CDP-1,2-dianteisopentadecanoylglycerol (12-methyl-tetradecanoyl, anteiso-C15) + Glycerol 3-phosphate -> CMP + H+ + Phosphatidylglycerophosphate (12-methyl-tetradecanoyl, anteiso-C15) | cytosol | 2.7.8.5 | SAG0036_RS119865 or SAG0036_RS116485 or WP_000239225.1 | -
anteisopentadecanoyl-Phosphatidylglycerophosphate phosphohydrolase | H2O + Phosphatidylglycerophosphate (12-methyl-tetradecanoyl, anteiso-C15) -> Phosphatidylglycerol (12-methyl-tetradecanoyl, anteiso-C15) + phosphate | cytosol | 3.1.3.27 | SAG0036_RS115370 | -
anteisoheptadecanoyl-glycerol-3-phosphate O-acyltransferase | fa12coa,Anteiso-C17:0 CoA Anteisoheptadecanoyl-CoA + Glycerol 3-phosphate -> 1-anteisoheptadecanoyl-sn-glycerol 3-phosphate (14-methyl-hexadecanoyl, anteiso-C17) + CoA | cytosol | 2.3.1.15 | WP_001877125.1 or (SAG0036_RS120160 and SAG0036_RS111110) | -
anteisoheptadecanoyl-1-acylglycerol-3-phosphate O-acyltransferase | 1-anteisoheptadecanoyl-sn-glycerol 3-phosphate (14-methyl-hexadecanoyl, anteiso-C17) + fa12coa,Anteiso-C17:0 CoA Anteisoheptadecanoyl-CoA -> CoA + 1,2-dianteisoheptadecanoyl-sn-glycerol 3-phosphate (14-methyl-hexadecanoyl, anteiso-C17) | cytosol | 2.3.1.51 | SAG0036_RS113235 | -
anteisoheptadecanoyl-phosphatidate cytidylyltransferase | CTP + H+ + 1,2-dianteisoheptadecanoyl-sn-glycerol 3-phosphate (14-methyl-hexadecanoyl, anteiso-C17) -> CDP-1,2-dianteisoheptadecanoylglycerol (14-methyl-hexadecanoyl, anteiso-C17) + Diphosphate | cytosol | 2.7.7.41 | WP_000664688.1 or SAG0036_RS119095 | -
anteisoheptadecanoyl-CDPdiacylglycerolsn-glycerol-3-phosphate 3-phosphatidyltransferase | CDP-1,2-dianteisoheptadecanoylglycerol (14-methyl-hexadecanoyl, anteiso-C17) + Glycerol 3-phosphate -> CMP + H+ + Phosphatidylglycerophosphate (14-methyl-hexadecanoyl, anteiso-C17) | cytosol | 2.7.8.5 | WP_000239225.1 or SAG0036_RS116485 or SAG0036_RS119865 | -
anteisoheptadecanoyl-Phosphatidylglycerophosphate phosphohydrolase | H2O + Phosphatidylglycerophosphate (14-methyl-hexadecanoyl, anteiso-C17) -> Phosphatidylglycerol (14-methyl-hexadecanoyl, anteiso-C17) + phosphate | cytosol | 3.1.3.27 | SAG0036_RS115370 | -
anteisoheptadecanoyl-CDPdiacylglycerol-serine O-phosphatidyltransferase | CDP-1,2-dianteisoheptadecanoylglycerol (14-methyl-hexadecanoyl, anteiso-C17) + L-serine -> CMP + H+ + Phosphatidylserine (14-methyl-hexadecanoyl, anteiso-C17) | cytosol | 2.7.8.8 | - | -
anteisoheptadecanoyl-phosphatidylserine decarboxylase | H+ + Phosphatidylserine (14-methyl-hexadecanoyl, anteiso-C17) -> CO2 + Phosphatidylethanolamine (14-methyl-hexadecanoyl, anteiso-C17) | cytosol | 4.1.1.65 | - | -
anteisoheptadecanoyl-phosphatidic acid phosphatase | H2O + 1,2-dianteisoheptadecanoyl-sn-glycerol 3-phosphate (14-methyl-hexadecanoyl, anteiso-C17) -> 1,2-Dianteisoheptadecanoyl-sn-glycerol + phosphate | cytosol | 3.1.3.4 | - | -
anteisoheptadecanoyl-UDP-glucosyltransferase (monoglucosyl) | 1,2-Dianteisoheptadecanoyl-sn-glycerol + UDPglucose <-> H+ + Monoglucosyl-1,2 dianteisoheptadecanoylglycerol + UDP | cytosol | - | - | -
anteisoheptadecanoyl-UDP-glucosyltransferase (diglucosyl) | Monoglucosyl-1,2 dianteisoheptadecanoylglycerol + UDPglucose <-> Diglucosyl-1,2 dianteisoheptadecanoylglycerol + H+ + UDP | cytosol | - | - | -
anteisoheptadecanoyl-Diacylglycerol kinase | 1,2-Dianteisoheptadecanoyl-sn-glycerol + ATP -> ADP + H+ + 1,2-dianteisoheptadecanoyl-sn-glycerol 3-phosphate (14-methyl-hexadecanoyl, anteiso-C17) | cytosol | 2.7.1.107 | WP_017645083.1 or SAG0036_RS116330 or WP_000833762.1 or WP_000744293.1 | -
isotetradecanoyl-glycerol-3-phosphate O-acyltransferase | Glycerol 3-phosphate + H+ + fa1coa,Iso-C14:0 CoA Isotetradecanoyl-CoA -> 1-isotetradecanoyl-sn-glycerol 3-phosphate (12-methyl-tridecanoyl, iso-C14) + CoA | cytosol | 2.3.1.15 | WP_001877125.1 or (SAG0036_RS120160 and SAG0036_RS111110) | -
isotetradecanoyl-1-acylglycerol-3-phosphate O-acyltransferase | 1-isotetradecanoyl-sn-glycerol 3-phosphate (12-methyl-tridecanoyl, iso-C14) + fa1coa,Iso-C14:0 CoA Isotetradecanoyl-CoA -> CoA + H+ + 1,2-diisotetradecanoyl-sn-glycerol 3-phosphate (12-methyl-tridecanoyl, iso-C14) | cytosol | 2.3.1.51 | SAG0036_RS113235 | -
isotetradecanoyl-phosphatidate cytidylyltransferase | CTP + H+ + 1,2-diisotetradecanoyl-sn-glycerol 3-phosphate (12-methyl-tridecanoyl, iso-C14) -> CDP-1,2-diisotetradecanoylglycerol (12-methyl-tridecanoyl, iso-C14) + Diphosphate | cytosol | 2.7.7.41 | WP_000664688.1 or SAG0036_RS119095 | -
isotetradecanoyl-CDPdiacylglycerolsn-glycerol-3-phosphate 3-phosphatidyltransferase | CDP-1,2-diisotetradecanoylglycerol (12-methyl-tridecanoyl, iso-C14) + Glycerol 3-phosphate -> CMP + H+ + Phosphatidylglycerophosphate (12-methyltridecanoyl, iso-C14) | cytosol | 2.7.8.5 | SAG0036_RS116485 or SAG0036_RS119865 or WP_000239225.1 | -
isotetradecanoyl-Phosphatidylglycerophosphate phosphohydrolase | H2O + Phosphatidylglycerophosphate (12-methyltridecanoyl, iso-C14) -> Phosphatidylglycerol (12-methyltridecanoyl, iso-C14) + phosphate | cytosol | 3.1.3.27 | SAG0036_RS115370 | -
isopentadecanoyl-glycerol-3-phosphate O-acyltransferase | Glycerol 3-phosphate + H+ + fa3coa,Iso-C15:0 CoA Isopentadecanoyl-CoA -> 1-isopentadecanoyl-sn-glycerol 3-phosphate (13-methyl-tetradecanoyl, iso-C15) + CoA | cytosol | 2.3.1.15 | WP_001877125.1 or (SAG0036_RS111110 and SAG0036_RS120160) | -
isopentadecanoyl-1-acylglycerol-3-phosphate O-acyltransferase | 1-isopentadecanoyl-sn-glycerol 3-phosphate (13-methyl-tetradecanoyl, iso-C15) + fa3coa,Iso-C15:0 CoA Isopentadecanoyl-CoA -> CoA + H+ + 1,2-diisopentadecanoyl-sn-glycerol 3-phosphate (13-methyl-tetradecanoyl, iso-C15) | cytosol | 2.3.1.51 | SAG0036_RS113235 | -
isopentadecanoyl-phosphatidate cytidylyltransferase | CTP + H+ + 1,2-diisopentadecanoyl-sn-glycerol 3-phosphate (13-methyl-tetradecanoyl, iso-C15) -> CDP-1,2-diisopentadecanoylglycerol (13-methyl-tetradecanoyl, iso-C15) + Diphosphate | cytosol | 2.7.7.41 | WP_000664688.1 or SAG0036_RS119095 | -
isopentadecanoyl-CDPdiacylglycerolsn-glycerol-3-phosphate 3-phosphatidyltransferase | CDP-1,2-diisopentadecanoylglycerol (13-methyl-tetradecanoyl, iso-C15) + Glycerol 3-phosphate -> CMP + H+ + Phosphatidylglycerophosphate (13-methyltetradecanoyl, iso-C15) | cytosol | 2.7.8.5 | SAG0036_RS116485 or SAG0036_RS119865 or WP_000239225.1 | -
isopentadecanoyl-Phosphatidylglycerophosphate phosphohydrolase | H2O + Phosphatidylglycerophosphate (13-methyltetradecanoyl, iso-C15) -> Phosphatidylglycerol (13-methyltetradecanoyl, iso-C15) + phosphate | cytosol | 3.1.3.27 | SAG0036_RS115370 | -
isohexadecanoyl-glycerol-3-phosphate O-acyltransferase | Glycerol 3-phosphate + H+ + fa6coa,Iso-C16:0 CoA Isohexadecanoyl-CoA -> 1-isohexadecanoyl-sn-glycerol 3-phosphate (14-methyl-pentadecanoyl, iso-C16) + CoA | cytosol | 2.3.1.15 | WP_001877125.1 or (SAG0036_RS111110 and SAG0036_RS120160) | -
isohexadecanoyl-1-acylglycerol-3-phosphate O-acyltransferase | 1-isohexadecanoyl-sn-glycerol 3-phosphate (14-methyl-pentadecanoyl, iso-C16) + fa6coa,Iso-C16:0 CoA Isohexadecanoyl-CoA -> CoA + H+ + 1,2-diisohexadecanoyl-sn-glycerol 3-phosphate (14-methyl-pentadecanoyl, iso-C16) | cytosol | 2.3.1.51 | SAG0036_RS113235 | -
isohexadecanoyl-phosphatidate cytidylyltransferase | CTP + H+ + 1,2-diisohexadecanoyl-sn-glycerol 3-phosphate (14-methyl-pentadecanoyl, iso-C16) -> CDP-1,2-diisohexadecanoylglycerol (14-methyl-pentadecanoyl, iso-C16) + Diphosphate | cytosol | 2.7.7.41 | SAG0036_RS119095 or WP_000664688.1 | -
isohexadecanoyl-CDPdiacylglycerolsn-glycerol-3-phosphate 3-phosphatidyltransferase | CDP-1,2-diisohexadecanoylglycerol (14-methyl-pentadecanoyl, iso-C16) + Glycerol 3-phosphate -> CMP + H+ + Phosphatidylglycerophosphate (14-methylpentadecanoyl, iso-C16) | cytosol | 2.7.8.5 | SAG0036_RS116485 or SAG0036_RS119865 or WP_000239225.1 | -
isohexadecanoyl-Phosphatidylglycerophosphate phosphohydrolase | H2O + Phosphatidylglycerophosphate (14-methylpentadecanoyl, iso-C16) -> Phosphatidylglycerol (14-methylpentadecanoyl, iso-C16) + phosphate | cytosol | 3.1.3.27 | SAG0036_RS115370 | -
isoheptadecanoyl-glycerol-3-phosphate O-acyltransferase | Glycerol 3-phosphate + fa11coa, Iso-C17:0 CoA Isoheptadecanoyl-CoA -> 1-isoheptadecanoyl-sn-glycerol 3-phosphate (15-methyl-hexadecanoyl, iso-C17) + CoA | cytosol | 2.3.1.15 | WP_001877125.1 or (SAG0036_RS120160 and SAG0036_RS111110) | -
isoheptadecanoyl-1-acylglycerol-3-phosphate O-acyltransferase | 1-isoheptadecanoyl-sn-glycerol 3-phosphate (15-methyl-hexadecanoyl, iso-C17) + fa11coa, Iso-C17:0 CoA Isoheptadecanoyl-CoA -> CoA + 1,2-diisoheptadecanoyl-sn-glycerol 3-phosphate (15-methyl-hexadecanoyl, iso-C17) | cytosol | 2.3.1.51 | SAG0036_RS113235 | -
isoheptadecanoyl-phosphatidate cytidylyltransferase | CTP + H+ + 1,2-diisoheptadecanoyl-sn-glycerol 3-phosphate (15-methyl-hexadecanoyl, iso-C17) -> CDP-1,2-diisoheptadecanoylglycerol (15-methyl-hexadecanoyl, iso-C17) + Diphosphate | cytosol | 2.7.7.41 | SAG0036_RS119095 or WP_000664688.1 | -
isoheptadecanoyl-CDPdiacylglycerolsn-glycerol-3-phosphate 3-phosphatidyltransferase | CDP-1,2-diisoheptadecanoylglycerol (15-methyl-hexadecanoyl, iso-C17) + Glycerol 3-phosphate -> CMP + H+ + Phosphatidylglycerophosphate (15-methyl-hexadecanoyl, iso-C17) | cytosol | 2.7.8.5 | WP_000239225.1 or SAG0036_RS116485 or SAG0036_RS119865 | -
isoheptadecanoyl-Phosphatidylglycerophosphate phosphohydrolase | H2O + Phosphatidylglycerophosphate (15-methyl-hexadecanoyl, iso-C17) -> Phosphatidylglycerol (15-methyl-hexadecanoyl, iso-C17) + phosphate | cytosol | 3.1.3.27 | SAG0036_RS115370 | -
isoheptadecanoyl-CDPdiacylglycerol-serine O-phosphatidyltransferase | CDP-1,2-diisoheptadecanoylglycerol (15-methyl-hexadecanoyl, iso-C17) + L-serine -> CMP + H+ + Phosphatidylserine (15-methyl-hexadecanoyl, iso-C17) | cytosol | 2.7.8.8 | - | -
isoheptadecanoyl-phosphatidylserine decarboxylase | H+ + Phosphatidylserine (15-methyl-hexadecanoyl, iso-C17) -> CO2 + Phosphatidylethanolamine (15-methyl-hexadecanoyl, iso-C17) | cytosol | 4.1.1.65 | - | -
isoheptadecanoyl-phosphatidic acid phosphatase | H2O + 1,2-diisoheptadecanoyl-sn-glycerol 3-phosphate (15-methyl-hexadecanoyl, iso-C17) -> 1,2-Diisoheptadecanoyl-sn-glycerol + phosphate | cytosol | 3.1.3.4 | - | -
isoheptadecanoyl-Diacylglycerol kinase | 1,2-Diisoheptadecanoyl-sn-glycerol + ATP -> ADP + H+ + 1,2-diisoheptadecanoyl-sn-glycerol 3-phosphate (15-methyl-hexadecanoyl, iso-C17) | cytosol | 2.7.1.107 | WP_017645083.1 or SAG0036_RS116330 or WP_000744293.1 or WP_000833762.1 | -
glycerol-3-phosphate cytidylyltransferase | CTP + Glycerol 3-phosphate + H+ -> CDPglycerol + Diphosphate | cytosol | 2.7.7.39 | - | -
Glycerol-3-Phosphate Dehydrogenase (NAD) | Glycerol 3-phosphate + NAD+ <-> Dihydroxyacetone phosphate + H+ + NADH | cytosol | 1.1.1.94 | SAG0036_RS117205 or SAG0036_RS117205 | -
Alkaline Phosphatase | Dihydroxyacetone phosphate + H2O -> glycerone + phosphate | cytosol | 3.1.3.1 | QOR44_RS06790 [WP_000721261.1] | -
glycerol-3-phosphate dehydrogenase (NADP) | Glycerol 3-phosphate + NADP+ -> Dihydroxyacetone phosphate + H+ + NADPH | cytosol | 1.1.1.94 | SAG0036_RS117205 or SAG0036_RS117205 | -
glycerol 3 phosphate oxidase | Glycerol 3-phosphate + O2 -> Dihydroxyacetone phosphate + Hydrogen peroxide | cytosol | 1.1.3.21 | SAG0036_RS116875 or glpO [WP_000396084.1] | -
apolipoprotein N acyl transferase | Acetyl-CoA + H2O + 2,3,4,5-Tetrahydrodipicolinate <-> N Acetyl L 2 amino 6 oxopimelate + CoA | cytosol | 2.3.1.- | 1154794.3.67.peg | -
CTP:D-fructose-6-phosphate 1-phosphotransferase | CTP + D-Fructose 6-phosphate <-> CDP + D-Fructose 1,6-bisphosphate + H+ | cytosol | - | SAG0036_RS119270 | -
diacylglycerol kinase (n-C12:0) | 1,2-Diacyl-sn-glycerol (didodecanoyl, n-C12:0) + ATP -> ADP + H+ + 1,2-didodecanoyl-sn-glycerol 3-phosphate | cytosol | 2.7.1.107 | WP_017645083.1 or SAG0036_RS116330 or WP_000833762.1 or WP_000744293.1 | -
diacylglycerol kinase (n-C14:0) | 1,2-Diacyl-sn-glycerol (ditetradecanoyl, n-C14:0) + ATP -> ADP + H+ + 1,2-ditetradecanoyl-sn-glycerol 3-phosphate | cytosol | 2.7.1.107 | WP_000833762.1 or WP_000744293.1 or SAG0036_RS116330 or WP_017645083.1 | -
diacylglycerol kinase (n-C14:1) | 1,2-Diacyl-sn-glycerol (ditetradec-7-enoyl, n-C14:1) + ATP -> ADP + H+ + 1,2-ditetradec-7-enoyl-sn-glycerol 3-phosphate | cytosol | 2.7.1.107 | WP_000744293.1 or WP_000833762.1 or SAG0036_RS116330 or WP_017645083.1 | -
diacylglycerol kinase (n-C16:0) | 1,2-Diacyl-sn-glycerol (dihexadecanoyl, n-C16:0) + ATP -> ADP + H+ + 1,2-dihexadecanoyl-sn-glycerol 3-phosphate | cytosol | 2.7.1.107 | WP_000744293.1 or WP_000833762.1 or SAG0036_RS116330 or WP_017645083.1 | -
diacylglycerol kinase (n-C16:1) | 1,2-Diacyl-sn-glycerol (dihexadec-9-enoyl, n-C16:1) + ATP -> ADP + H+ + 1,2-dihexadec-9-enoyl-sn-glycerol 3-phosphate | cytosol | 2.7.1.107 | SAG0036_RS116330 or WP_017645083.1 or WP_000833762.1 or WP_000744293.1 | -
diacylglycerol kinase (n-C18:1) | 1,2-Diacyl-sn-glycerol (dioctadec-11-enoyl, n-C18:1) + ATP -> ADP + H+ + 1,2-dioctadec-11-enoyl-sn-glycerol 3-phosphate | cytosol | 2.7.1.107 | SAG0036_RS116330 or WP_017645083.1 or WP_000744293.1 or WP_000833762.1 | -
Ethanolamine-Phosphate Cytidylyltransferase | (2-Aminoethyl)phosphonate + CTP + H+ -> CMP-2-aminoethylphosphonate + Diphosphate | cytosol | 2.7.7.14 | SAG0036_RS115615 | -
Glycerophosphodiester Phosphodiesterase (Glycerophosphocholine) | sn-Glycero-3-phosphocholine + H2O -> Choline + Glycerol 3-phosphate + H+ | cytosol | 3.1.4.2, 3.1.4.46 | SAG0036_RS114155 or WP_000942622.1 | -
Choline dehydrogenase (NADP) | Choline + NADP+ <-> betaine aldehyde + H+ + NADPH | cytosol | - | QOR44_RS07990 [WP_001200719.1] or SAG0036_RS120315 or SAG0036_RS120310 | -
Choline Kinase | ATP + Choline -> ADP + choline phosphate(1-) + H+ | cytosol | 2.7.1.32 | SAG0036_RS114365 or WP_000659719.1 | -
Glycerophosphodiester phosphodiesterase (Glycerophosphoethanolamine) | sn-Glycero-3-phosphoethanolamine + H2O -> Ethanolamine + Glycerol 3-phosphate + H+ | cytosol | 3.1.4.46 | SAG0036_RS114155 or WP_000942622.1 | -
Glycerophosphodiester phosphodiesterase (Glycerophosphoglycerol) | Glycerophosphoglycerol + H2O -> Glycerol 3-phosphate + Glycerol + H+ | cytosol | 3.1.4.46 | WP_000942622.1 or SAG0036_RS114155 | -
anteisopentadecanoyl-Diacylglycerol kinase | 1,2-Dianteisopentadecanoyl-sn-glycerol + ATP -> ADP + H+ + 1,2-dianteisopentadecanoyl-sn-glycerol 3-phosphate (12-methyl-tetradecanoyl, anteiso-C15) | cytosol | 2.7.1.107 | WP_017645083.1 or SAG0036_RS116330 or WP_000744293.1 or WP_000833762.1 | -
isohexadecanoyl-Diacylglycerol kinase | 1,2-Diisohexadecanoyl-sn-glycerol + ATP -> ADP + H+ + 1,2-diisohexadecanoyl-sn-glycerol 3-phosphate (14-methyl-pentadecanoyl, iso-C16) | cytosol | 2.7.1.107 | WP_000744293.1 or WP_000833762.1 or WP_017645083.1 or SAG0036_RS116330 | -
isopentadecanoyl-Diacylglycerol kinase | 1,2-Diisopentadecanoyl-sn-glycerol + ATP -> ADP + H+ + 1,2-diisopentadecanoyl-sn-glycerol 3-phosphate (13-methyl-tetradecanoyl, iso-C15) | cytosol | 2.7.1.107 | WP_000833762.1 or WP_000744293.1 or SAG0036_RS116330 or WP_017645083.1 | -
isotetradecanoyl-Diacylglycerol kinase | 1,2-Diisotetradecanoyl-sn-glycerol + ATP -> ADP + H+ + 1,2-diisotetradecanoyl-sn-glycerol 3-phosphate (12-methyl-tridecanoyl, iso-C14) | cytosol | 2.7.1.107 | SAG0036_RS116330 or WP_017645083.1 or WP_000833762.1 or WP_000744293.1 | -
Lysolecithin 2,3-acylmutase | 2-Acyl-Sn-Glycero-3-Phosphocholine <-> lysophosphatidylcholine | cytosol | - | SAG0036_RS113755 or glmM [WP_000521427.1] | -
CTP:N-methylethanolamine-phosphate cytidylyltransferase | N-methylethanolaminium phosphate(1-) + CTP + H+ <-> CDP-N-methylethanolamine + Diphosphate | cytosol | - | WP_001868335.1 or SAG0036_RS116700 | -
Phosphoethanolamine Cytidyltransferase | CTP + O-phosphonatoethanaminium(1-) + H+ -> CDP-ethanolamine(1-) + Diphosphate | cytosol | 2.7.7.14 | SAG0036_RS115615 | -
Alkyl Acylglycerol Phosphoethanolamine Transferase | 1-alkyl 2-acylglycerol + CDP-ethanolamine(1-) + H+ -> 1-alkyl 2-acylglycerol 3-phosphoethanolamine + CMP + H2O | cytosol | - | mraY [WP_000480020.1] or SAG0036_RS116945 | -

Genes: fabD, SAG0036_RS117505, SAG0036_RS113235, mraY, SAG0036_RS116945, QOR44_RS06790, 1154794.3.67.peg, QOR44_RS07990, SAG0036_RS120315, SAG0036_RS120310, SAG0036_RS114365, WP_000659719.1, SAG0036_RS111625, SAG0036_RS119270, WP_017645083.1, SAG0036_RS116330, WP_000833762.1, WP_000744293.1, WP_000664688.1, SAG0036_RS119095, SAG0036_RS115615, WP_001877125.1, SAG0036_RS111110, SAG0036_RS120160, SAG0036_RS117205, SAG0036_RS116875, glpO, QOR44_RS09470, QOR44_RS01865, SAG0036_RS112460, SAG0036_RS117155, glpK, SAG0036_RS116870, SAG0036_RS114155, WP_000942622.1, SAG0036_RS113755, glmM, WP_001868335.1, SAG0036_RS116700, SAG0036_RS115370, WP_000239225.1, SAG0036_RS119865, SAG0036_RS116485